Pathway: Microbial metabolism in diverse environments - Halomonas sp. DN3 (part 1 of 2)
KEGG pathway hadn01120
Organism: Halomonas sp. DN3 (Prokaryotes > Bacteria > other Gammaproteobacteria > Halomonas)
Derived from the reference map by orthology, which does not show that the pathway is active here.
Only part of this genome's gene assignments is listed here.
Class: Pathway map

## Benzoate degradation, benzoate => catechol / methylbenzoate => methylcatechol (module M00551, complete in this genome)
1. Benzoate <=> (1R,6S)-1,6-Dihydroxycyclohexa-2,4-diene-1-carboxylate. Benzoate + NADH + H+ + Oxygen <=> (1R,6S)-1,6-Dihydroxycyclohexa-2,4-diene-1-carboxylate + NAD+ (R05621, EC 1.14.12.10). Catalysed by benzoate/toluate 1,2-dioxygenase subunit beta: benB (NKF27_02135); benzoate/toluate 1,2-dioxygenase reductase component: benC (NKF27_02140).
2. (1R,6S)-1,6-Dihydroxycyclohexa-2,4-diene-1-carboxylate <=> Catechol. (1R,6S)-1,6-Dihydroxycyclohexa-2,4-diene-1-carboxylate + NAD+ <=> Catechol + NADH + CO2 + H+ (R00813, EC 1.3.1.25). Catalysed by dihydroxycyclohexadiene carboxylate dehydrogenase: benD (NKF27_02170).
3. New starting compound: Toluate <=> cis-1,2-Dihydroxy-4-methylcyclohexa-3,5-diene-1-carboxylate. Toluate + Oxygen + NADH + H+ <=> cis-1,2-Dihydroxy-4-methylcyclohexa-3,5-diene-1-carboxylate + NAD+ (R05290, EC 1.14.12.-). Catalysed by benzoate/toluate 1,2-dioxygenase subunit beta: benB; benzoate/toluate 1,2-dioxygenase reductase component: benC.
4. cis-1,2-Dihydroxy-4-methylcyclohexa-3,5-diene-1-carboxylate <=> 4-Methylcatechol. cis-1,2-Dihydroxy-4-methylcyclohexa-3,5-diene-1-carboxylate + NAD+ <=> 4-Methylcatechol + CO2 + NADH + H+ (R05292, EC 1.3.1.67). Catalysed by dihydroxycyclohexadiene carboxylate dehydrogenase: benD.
5. New starting compound: o-Toluate <=> 1,2-Dihydroxy-6-methylcyclohexa-3,5-dienecarboxylate. o-Toluate + Oxygen + NADH + H+ <=> 1,2-Dihydroxy-6-methylcyclohexa-3,5-dienecarboxylate + NAD+ (R05428, EC 1.14.12.-). Catalysed by benzoate/toluate 1,2-dioxygenase subunit beta: benB; benzoate/toluate 1,2-dioxygenase reductase component: benC.
6. 1,2-Dihydroxy-6-methylcyclohexa-3,5-dienecarboxylate <=> 2,3-Dihydroxytoluene. 1,2-Dihydroxy-6-methylcyclohexa-3,5-dienecarboxylate + NAD+ <=> 2,3-Dihydroxytoluene + NADH + CO2 + H+ (R05314, EC 1.3.1.68). Catalysed by dihydroxycyclohexadiene carboxylate dehydrogenase: benD.
7. New starting compound: m-Methylbenzoate <=> 1,6-Dihydroxy-5-methylcyclohexa-2,4-dienecarboxylate. m-Methylbenzoate + NADH + Oxygen + H+ <=> 1,6-Dihydroxy-5-methylcyclohexa-2,4-dienecarboxylate + NAD+ (R05665, EC 1.14.12.-). Catalysed by benzoate/toluate 1,2-dioxygenase subunit beta: benB; benzoate/toluate 1,2-dioxygenase reductase component: benC.
8. 1,6-Dihydroxy-5-methylcyclohexa-2,4-dienecarboxylate <=> 2,3-Dihydroxytoluene. 1,6-Dihydroxy-5-methylcyclohexa-2,4-dienecarboxylate + NAD+ <=> 2,3-Dihydroxytoluene + CO2 + NADH + H+ (R05309, EC 1.3.1.-). Catalysed by dihydroxycyclohexadiene carboxylate dehydrogenase: benD.

## Pentose phosphate pathway, non-oxidative phase, fructose-6P => ribose-5P (module M00007, complete in this genome)
1. D-Fructose 6-phosphate + D-Glyceraldehyde 3-phosphate <=> D-Erythrose 4-phosphate + D-Xylulose 5-phosphate (R01067, EC 2.2.1.1). Catalysed by transketolase: tkt (NKF27_01345).
2. D-Erythrose 4-phosphate + D-Fructose 6-phosphate <=> Sedoheptulose 7-phosphate + D-Glyceraldehyde 3-phosphate. Sedoheptulose 7-phosphate + D-Glyceraldehyde 3-phosphate <=> D-Erythrose 4-phosphate + D-Fructose 6-phosphate (R08575, EC 2.2.1.2). Catalysed by transaldolase: tal (NKF27_07470).
3. Sedoheptulose 7-phosphate + D-Glyceraldehyde 3-phosphate <=> D-Ribose 5-phosphate + D-Xylulose 5-phosphate (R01641, EC 2.2.1.1). Catalysed by transketolase: tkt.
4. D-Xylulose 5-phosphate <=> D-Ribulose 5-phosphate. D-Ribulose 5-phosphate <=> D-Xylulose 5-phosphate (R01529, EC 5.1.3.1). Catalysed by ribulose-phosphate 3-epimerase: rpe (NKF27_05195).
5. D-Ribulose 5-phosphate <=> D-Ribose 5-phosphate. D-Ribose 5-phosphate <=> D-Ribulose 5-phosphate (R01056, EC 5.3.1.6). Catalysed by ribose 5-phosphate isomerase A: rpiA (NKF27_00140).

## Methylcitrate cycle (module M00982, complete in this genome)
1. Oxaloacetate + Propanoyl-CoA <=> 2-Methylcitrate. 2-Methylcitrate + CoA <=> Propanoyl-CoA + Oxaloacetate + H2O (R00931, EC 2.3.3.5). Catalysed by 2-methylcitrate synthase: prpC (NKF27_14495).
2. 2-Methylcitrate <=> 2-Methyl-trans-aconitate. 2-Methylcitrate <=> 2-Methyl-trans-aconitate + H2O (R11263, EC 4.2.1.117). Catalysed by 2-methylcitrate dehydratase (2-methyl-trans-aconitate forming): acnD (NKF27_14490).
3. 2-Methyl-trans-aconitate <=> (Z)-But-2-ene-1,2,3-tricarboxylate (R11264, EC 5.3.3.-). Catalysed by 2-methylaconitate isomerase: prpF (NKF27_14485).
4. (Z)-But-2-ene-1,2,3-tricarboxylate <=> (2S,3R)-3-Hydroxybutane-1,2,3-tricarboxylate. (2S,3R)-3-Hydroxybutane-1,2,3-tricarboxylate <=> (Z)-But-2-ene-1,2,3-tricarboxylate + H2O (R04425, EC 4.2.1.99). Catalysed by aconitate hydratase 2 / 2-methylisocitrate dehydratase: acnB (NKF27_09175); aconitate hydratase A / 2-methylisocitrate dehydratase: acnA (NKF27_17285).
5. (2S,3R)-3-Hydroxybutane-1,2,3-tricarboxylate <=> Succinate. (2S,3R)-3-Hydroxybutane-1,2,3-tricarboxylate <=> Pyruvate + Succinate (R00409, EC 4.1.3.30). Catalysed by methylisocitrate lyase: prpB (NKF27_14500).
6. Succinate <=> Fumarate. Quinone + Succinate <=> Hydroquinone + Fumarate (R02164, EC 1.3.5.1). Catalysed by succinate dehydrogenase flavoprotein subunit: sdhA (NKF27_14280); succinate dehydrogenase iron-sulfur subunit: NKF27_14275; succinate dehydrogenase cytochrome b subunit: sdhC (NKF27_14290); succinate dehydrogenase membrane anchor subunit: sdhD (NKF27_14285).
7. Fumarate <=> (S)-Malate. (S)-Malate <=> Fumarate + H2O (R01082, EC 4.2.1.2). Catalysed by fumarate hydratase, class I: NKF27_09830.
8. (S)-Malate <=> Oxaloacetate. Reaction R00342 or R00361.

## Denitrification, nitrate => nitrogen (module M00529, complete in this genome)
1. Nitrate <=> Nitrite. Nitrite + Acceptor + H2O <=> Nitrate + Reduced acceptor (R00798, EC 1.7.99.-). Catalysed by nitrate reductase / nitrite oxidoreductase, beta subunit: narH (NKF27_11975); nitrate reductase gamma subunit: narI (NKF27_11985).
2. Nitrite <=> Nitric oxide. Nitric oxide + H2O + Ferricytochrome c <=> Nitrite + Ferrocytochrome c + H+ (R00783, EC 1.7.2.1). Catalysed by nitrite reductase (NO-forming) / hydroxylamine reductase: NKF27_19325. Alternatively: Nitric oxide + H2O + Oxidized azurin <=> Nitrite + Reduced azurin + H+ (R00785, EC 1.7.2.1). Catalysed by nitrite reductase (NO-forming) / hydroxylamine reductase: NKF27_19325.
3. Nitric oxide <=> Nitrous oxide. Reaction R00294.
4. Nitrous oxide <=> Nitrogen. Nitrogen + 2 Ferricytochrome c + H2O <=> Nitrous oxide + 2 Ferrocytochrome c + 2 H+ (R02804, EC 1.7.2.4). Catalysed by nitrous-oxide reductase: nosZ (NKF27_19520).

## Ectoine biosynthesis, aspartate => ectoine (module M00033, complete in this genome)
1. L-Aspartate <=> 4-Phospho-L-aspartate. Reaction R00480.
2. 4-Phospho-L-aspartate <=> L-Aspartate 4-semialdehyde. L-Aspartate 4-semialdehyde + Orthophosphate + NADP+ <=> 4-Phospho-L-aspartate + NADPH + H+ (R02291, EC 1.2.1.11). Catalysed by aspartate-semialdehyde dehydrogenase: asd (NKF27_12155).
3. L-Aspartate 4-semialdehyde <=> L-2,4-Diaminobutanoate. L-Glutamate + L-Aspartate 4-semialdehyde <=> 2-Oxoglutarate + L-2,4-Diaminobutanoate (R06977, EC 2.6.1.76). Catalysed by diaminobutyrate-2-oxoglutarate transaminase: ectB (NKF27_10085).
4. L-2,4-Diaminobutanoate <=> N(gamma)-Acetyldiaminobutyrate. L-2,4-Diaminobutanoate + Acetyl-CoA <=> N(gamma)-Acetyldiaminobutyrate + CoA (R06978, EC 2.3.1.178). Catalysed by L-2,4-diaminobutyric acid acetyltransferase: ectA (NKF27_10080).
5. N(gamma)-Acetyldiaminobutyrate <=> Ectoine. Reaction R06979.

## Entner-Doudoroff pathway, glucose-6P => glyceraldehyde-3P + pyruvate (module M00008, complete in this genome)
1. beta-D-Glucose 6-phosphate <=> D-Glucono-1,5-lactone 6-phosphate. beta-D-Glucose 6-phosphate + NADP+ <=> D-Glucono-1,5-lactone 6-phosphate + NADPH + H+ (R02736, EC 1.1.1.363, 1.1.1.49). Catalysed by glucose-6-phosphate 1-dehydrogenase: zwf (NKF27_04200).
2. D-Glucono-1,5-lactone 6-phosphate <=> 6-Phospho-D-gluconate. D-Glucono-1,5-lactone 6-phosphate + H2O <=> 6-Phospho-D-gluconate (R02035, EC 3.1.1.31). Catalysed by 6-phosphogluconolactonase: pgl (NKF27_04205).
3. 6-Phospho-D-gluconate <=> 2-Dehydro-3-deoxy-6-phospho-D-gluconate. 6-Phospho-D-gluconate <=> 2-Dehydro-3-deoxy-6-phospho-D-gluconate + H2O (R02036, EC 4.2.1.12). Catalysed by phosphogluconate dehydratase: edd (NKF27_04240).
4. 2-Dehydro-3-deoxy-6-phospho-D-gluconate <=> D-Glyceraldehyde 3-phosphate + Pyruvate. Reaction R05605.

## Dissimilatory nitrate reduction, nitrate => ammonia (module M00530, complete in this genome)
1. Nitrate <=> Nitrite. Reaction R00798 (narH, narI), as in step 1 of module M00529. Alternatively: Nitrate + Hydroquinone <=> Nitrite + Quinone + H2O (R09497, EC 1.7.5.1). Catalysed by nitrate reductase / nitrite oxidoreductase, beta subunit: narH; nitrate reductase gamma subunit: narI.
2. Nitrite <=> Ammonia. Ammonia + 3 NAD+ + 2 H2O <=> Nitrite + 3 NADH + 3 H+ (R00787, EC 1.7.1.15). Catalysed by nitrite reductase (NADH) large subunit: nirB (NKF27_05310); nitrite reductase (NADH) small subunit: nirD (NKF27_05305).

## Ectoine degradation, ectoine => aspartate (module M00919, complete in this genome)
1. Ectoine <=> N(alpha)-Acetyl-L-2,4-diaminobutyrate. Ectoine + H2O <=> N(alpha)-Acetyl-L-2,4-diaminobutyrate (R09800, EC 3.5.4.44). Catalysed by ectoine hydrolase: doeA (NKF27_15550).
2. N(alpha)-Acetyl-L-2,4-diaminobutyrate <=> L-2,4-Diaminobutanoate. N(alpha)-Acetyl-L-2,4-diaminobutyrate + H2O <=> L-2,4-Diaminobutanoate + Acetate (R09801, EC 3.5.1.125). Catalysed by N2-acetyl-L-2,4-diaminobutanoate deacetylase: doeB (NKF27_15545).
3. L-2,4-Diaminobutanoate <=> L-Aspartate 4-semialdehyde. Reaction R06977 (ectB), as in step 3 of module M00033.
4. L-Aspartate 4-semialdehyde <=> L-Aspartate. Reaction R09805.

## Catechol ortho-cleavage, catechol => 3-oxoadipate (module M00568, complete in this genome)
1. Catechol <=> cis,cis-Muconate. Catechol + Oxygen <=> cis,cis-Muconate (R00817, EC 1.13.11.1). Catalysed by catechol 1,2-dioxygenase: catA (NKF27_02125).
2. cis,cis-Muconate <=> (S)-5-Oxo-2,5-dihydrofuran-2-acetate. Reaction R06989.
3. (S)-5-Oxo-2,5-dihydrofuran-2-acetate <=> 2-Oxo-2,3-dihydrofuran-5-acetate (R06990, EC 5.3.3.4). Catalysed by muconolactone D-isomerase: catC (NKF27_02120).
4. 2-Oxo-2,3-dihydrofuran-5-acetate <=> 3-Oxoadipate. Reaction R02991.

## Pentose phosphate pathway (Pentose phosphate cycle) (module M00004, partly present)
1. beta-D-Glucose 6-phosphate <=> D-Glucono-1,5-lactone 6-phosphate. Reaction R02736 (zwf), as in step 1 of module M00008. Alternatively: beta-D-Glucose 6-phosphate + NAD+ <=> D-Glucono-1,5-lactone 6-phosphate + NADH + H+ (R10907, EC 1.1.1.363). Catalysed by glucose-6-phosphate 1-dehydrogenase: zwf.
2. D-Glucono-1,5-lactone 6-phosphate <=> 6-Phospho-D-gluconate. Reaction R02035 (pgl), as in step 2 of module M00008.
3. 6-Phospho-D-gluconate <=> D-Ribulose 5-phosphate. Reaction R01528 or R10221.
4. D-Ribulose 5-phosphate <=> D-Xylulose 5-phosphate. Reaction R01529 (rpe), as in step 4 of module M00007.
5. From the product of step 3: D-Ribulose 5-phosphate <=> D-Ribose 5-phosphate. Reaction R01056 (rpiA), as in step 5 of module M00007.
6. D-Ribose 5-phosphate + D-Xylulose 5-phosphate <=> Sedoheptulose 7-phosphate + D-Glyceraldehyde 3-phosphate. Reaction R01641 (tkt), as in step 3 of module M00007.
7. Sedoheptulose 7-phosphate + D-Glyceraldehyde 3-phosphate <=> D-Erythrose 4-phosphate + D-Fructose 6-phosphate. Reaction R08575 (tal), as in step 2 of module M00007.
8. D-Erythrose 4-phosphate + D-Xylulose 5-phosphate <=> D-Fructose 6-phosphate + D-Glyceraldehyde 3-phosphate. Reaction R01067 (tkt), as in step 1 of module M00007.
9. D-Fructose 6-phosphate <=> alpha-D-Glucose 6-phosphate. alpha-D-Glucose 6-phosphate <=> D-Fructose 6-phosphate (R13199, EC 5.3.1.9). Catalysed by glucose-6-phosphate isomerase: pgi (NKF27_00790), pgi (NKF27_04825).
10. alpha-D-Glucose 6-phosphate <=> beta-D-Glucose 6-phosphate (R02739, EC 5.3.1.9). Catalysed by glucose-6-phosphate isomerase: pgi.

## Reductive pentose phosphate cycle (Calvin cycle) (module M00165, partly present)
1. CO2 + D-Ribulose 1,5-bisphosphate <=> 3-Phospho-D-glycerate. Reaction R00024.
2. 3-Phospho-D-glycerate <=> 3-Phospho-D-glyceroyl phosphate. Reaction R01512.
3. 3-Phospho-D-glyceroyl phosphate <=> D-Glyceraldehyde 3-phosphate. Reaction R01061 or R01063.
4. D-Glyceraldehyde 3-phosphate <=> Glycerone phosphate (R01015, EC 5.3.1.1). Catalysed by triosephosphate isomerase (TIM): tpiA (NKF27_01170).
5. D-Glyceraldehyde 3-phosphate + Glycerone phosphate <=> D-Fructose 1,6-bisphosphate. D-Fructose 1,6-bisphosphate <=> Glycerone phosphate + D-Glyceraldehyde 3-phosphate (R01068, EC 4.1.2.13). Catalysed by fructose-bisphosphate aldolase, class II: fba (NKF27_01315).
6. D-Fructose 1,6-bisphosphate <=> D-Fructose 6-phosphate. Reaction R00762.
7. D-Fructose 6-phosphate + D-Glyceraldehyde 3-phosphate <=> D-Erythrose 4-phosphate + D-Xylulose 5-phosphate. Reaction R01067 (tkt), as in step 1 of module M00007.
8. D-Erythrose 4-phosphate + Glycerone phosphate <=> Sedoheptulose 1,7-bisphosphate. Sedoheptulose 1,7-bisphosphate <=> Glycerone phosphate + D-Erythrose 4-phosphate (R01829, EC 4.1.2.13). Catalysed by fructose-bisphosphate aldolase, class II: fba.
9. From the product of step 7: D-Erythrose 4-phosphate + D-Fructose 6-phosphate <=> Sedoheptulose 7-phosphate + D-Glyceraldehyde 3-phosphate. Reaction R08575 (tal), as in step 2 of module M00007.
10. From the product of step 8: Sedoheptulose 1,7-bisphosphate <=> Sedoheptulose 7-phosphate. Reaction R01845.
11. Sedoheptulose 7-phosphate + D-Glyceraldehyde 3-phosphate <=> D-Ribose 5-phosphate + D-Xylulose 5-phosphate. Reaction R01641 (tkt), as in step 3 of module M00007.
12. D-Ribose 5-phosphate <=> D-Ribulose 5-phosphate. Reaction R01056 (rpiA), as in step 5 of module M00007.
13. From the product of step 11: D-Xylulose 5-phosphate <=> D-Ribulose 5-phosphate. Reaction R01529 (rpe), as in step 4 of module M00007.
14. D-Ribulose 5-phosphate <=> D-Ribulose 1,5-bisphosphate. Reaction R01523.

## C4-dicarboxylic acid cycle, phosphoenolpyruvate carboxykinase type (module M00170, partly present)
1. Phosphoenolpyruvate <=> Oxaloacetate. Orthophosphate + Oxaloacetate <=> H2O + Phosphoenolpyruvate + CO2 (R00345, EC 4.1.1.31). Catalysed by phosphoenolpyruvate carboxylase: ppc (NKF27_08240).
2. Oxaloacetate <=> L-Aspartate. Reaction R00355.
3. L-Aspartate <=> Oxaloacetate. Reaction R00355.
4. Oxaloacetate <=> Phosphoenolpyruvate. ATP + Oxaloacetate <=> ADP + Phosphoenolpyruvate + CO2 (R00341, EC 4.1.1.49). Catalysed by phosphoenolpyruvate carboxykinase (ATP): NKF27_04510.

## Further reactions
- Acetyl-CoA <=> Malonyl-CoA. ATP + Acetyl-CoA + HCO3- <=> ADP + Orthophosphate + Malonyl-CoA (R00742, EC 6.4.1.2). Catalysed by acetyl-CoA carboxylase carboxyl transferase subunit beta: accD (NKF27_12090); acetyl-CoA carboxylase biotin carboxyl carrier protein: accB (NKF27_12560).
- 3-Hydroxypropionyl-CoA <=> Propenoyl-CoA. 3-Hydroxypropionyl-CoA <=> Propenoyl-CoA + H2O (R03045, EC 4.2.1.17). Catalysed by 3-hydroxyacyl-CoA dehydrogenase / enoyl-CoA hydratase / 3-hydroxybutyryl-CoA epimerase / enoyl-CoA isomerase: fadB (NKF27_14375).
- Crotonoyl-CoA <=> (S)-3-Hydroxybutanoyl-CoA. (S)-3-Hydroxybutanoyl-CoA <=> Crotonoyl-CoA + H2O (R03026, EC 4.2.1.17). Catalysed by 3-hydroxyacyl-CoA dehydrogenase / enoyl-CoA hydratase / 3-hydroxybutyryl-CoA epimerase / enoyl-CoA isomerase: fadB.
- (S)-3-Hydroxybutanoyl-CoA <=> Acetoacetyl-CoA. (S)-3-Hydroxybutanoyl-CoA + NAD+ <=> Acetoacetyl-CoA + NADH + H+ (R01975, EC 1.1.1.35). Catalysed by 3-hydroxyacyl-CoA dehydrogenase / enoyl-CoA hydratase / 3-hydroxybutyryl-CoA epimerase / enoyl-CoA isomerase: fadB.
- Acetoacetyl-CoA <=> Acetyl-CoA. 2 Acetyl-CoA <=> CoA + Acetoacetyl-CoA (R00238, EC 2.3.1.16). Catalysed by acetyl-CoA acyltransferase: fadA (NKF27_14370).
- Acetaldehyde <=> Acetyl-CoA. Acetaldehyde + CoA + NAD+ <=> Acetyl-CoA + NADH + H+ (R00228, EC 1.2.1.10). Catalysed by acetaldehyde dehydrogenase / alcohol dehydrogenase: adhE (NKF27_02195).
- Succinate <=> Succinyl-CoA. ATP + Succinate + CoA <=> ADP + Orthophosphate + Succinyl-CoA (R00405, EC 6.2.1.5). Catalysed by succinyl-CoA synthetase alpha subunit: sucD (NKF27_14250); succinyl-CoA synthetase beta subunit: sucC (NKF27_14255).
- 2-Oxoglutarate <=> Isocitrate. Isocitrate + NADP+ <=> 2-Oxoglutarate + CO2 + NADPH + H+ (R00267, EC 1.1.1.42). Catalysed by isocitrate dehydrogenase: icd (NKF27_14045).
- Isocitrate <=> cis-Aconitate. Isocitrate <=> cis-Aconitate + H2O (R01900, EC 4.2.1.3). Catalysed by aconitate hydratase 2 / 2-methylisocitrate dehydratase: acnB; aconitate hydratase A / 2-methylisocitrate dehydratase: acnA.
- cis-Aconitate <=> Citrate. Citrate <=> cis-Aconitate + H2O (R01325, EC 4.2.1.3). Catalysed by aconitate hydratase 2 / 2-methylisocitrate dehydratase: acnB; aconitate hydratase A / 2-methylisocitrate dehydratase: acnA.
- Oxaloacetate + Acetyl-CoA <=> Citrate. Citrate + CoA <=> Acetyl-CoA + H2O + Oxaloacetate (R00351, EC 2.3.3.1, 2.3.3.5). Catalysed by citrate synthase: gltA (NKF27_14295); 2-methylcitrate synthase: prpC.
- Isocitrate <=> Oxalosuccinate. Isocitrate + NADP+ <=> Oxalosuccinate + NADPH + H+ (R01899, EC 1.1.1.42). Catalysed by isocitrate dehydrogenase: icd.
- Oxalosuccinate <=> 2-Oxoglutarate. Oxalosuccinate <=> 2-Oxoglutarate + CO2 (R00268, EC 1.1.1.42). Catalysed by isocitrate dehydrogenase: icd.
- 2-Oxoglutarate <=> L-Glutamate. L-Glutamate + NADP+ + H2O <=> 2-Oxoglutarate + Ammonia + NADPH + H+ (R00248, EC 1.4.1.13, 1.4.1.4). Catalysed by glutamate dehydrogenase (NADP+): gdhA (NKF27_10415); glutamate synthase (NADPH) large chain: gltB (NKF27_16905).
- 5-Aminopentanoate <=> 5-Oxopentanoate. 5-Aminopentanoate + 2-Oxoglutarate <=> 5-Oxopentanoate + L-Glutamate (R02274, EC 2.6.1.48). Catalysed by 5-aminovalerate/4-aminobutyrate aminotransferase: gabT (NKF27_14145).
- Glutarate + 2-Oxoglutarate <=> (S)-2-Hydroxyglutarate + Succinate. Glutarate + 2-Oxoglutarate + Oxygen <=> (S)-2-Hydroxyglutarate + Succinate + CO2 (R12216, EC 1.14.11.64). Catalysed by glutarate dioxygenase: glaH (NKF27_16215).
- (S)-2-Hydroxyglutarate <=> 2-Oxoglutarate. (S)-2-Hydroxyglutarate + Quinone <=> 2-Oxoglutarate + Hydroquinone (R12217, EC 1.1.5.13). Catalysed by (S)-2-hydroxyglutarate dehydrogenase: lhgO (NKF27_16210).
- Delta1-Piperideine-2-carboxylate <=> L-Pipecolate. L-Pipecolate + NADP+ <=> Delta1-Piperideine-2-carboxylate + NADPH + H+ (R02203, EC 1.5.1.21). Catalysed by delta1-piperideine-2-carboxylate reductase: NKF27_14985.
- Glycine <=> L-Serine. 5,10-Methylenetetrahydrofolate + Glycine + H2O <=> Tetrahydrofolate + L-Serine (R00945, EC 2.1.2.1). Catalysed by glycine hydroxymethyltransferase: NKF27_04065.
- 2-Phospho-D-glycerate <=> Phosphoenolpyruvate. 2-Phospho-D-glycerate <=> Phosphoenolpyruvate + H2O (R00658, EC 4.2.1.11). Catalysed by enolase 1/2/3: eno (NKF27_16885).
- 5-Carboxy-2-pentenoyl-CoA <=> (3S)-3-Hydroxyadipyl-CoA. 5-Carboxy-2-pentenoyl-CoA + H2O <=> (3S)-3-Hydroxyadipyl-CoA (R06942, EC 4.2.1.17). Catalysed by 3-hydroxyacyl-CoA dehydrogenase / enoyl-CoA hydratase / 3-hydroxybutyryl-CoA epimerase / enoyl-CoA isomerase: fadB.
- (3S)-3-Hydroxyadipyl-CoA <=> 3-Oxoadipyl-CoA. (3S)-3-Hydroxyadipyl-CoA + NAD+ <=> 3-Oxoadipyl-CoA + NADH + H+ (R06941, EC 1.1.1.35). Catalysed by 3-hydroxyacyl-CoA dehydrogenase / enoyl-CoA hydratase / 3-hydroxybutyryl-CoA epimerase / enoyl-CoA isomerase: fadB.
- 3-Oxoadipyl-CoA <=> Succinyl-CoA. Succinyl-CoA + Acetyl-CoA <=> CoA + 3-Oxoadipyl-CoA (R00829, EC 2.3.1.16, 2.3.1.174). Catalysed by acetyl-CoA acyltransferase: fadA; 3-oxoadipyl-CoA thiolase: pcaF (NKF27_02070).
- Acetyl phosphate <=> Acetyl-CoA. Acetyl-CoA + Orthophosphate <=> CoA + Acetyl phosphate (R00230, EC 2.3.1.8). Catalysed by phosphate acetyltransferase: pta (NKF27_05760); phosphate acetyltransferase: pta (NKF27_05890).
- Acetate <=> Acetyl-CoA. ATP + Acetate + CoA <=> AMP + Diphosphate + Acetyl-CoA (R00235, EC 6.2.1.1). Catalysed by acetyl-CoA synthetase: NKF27_07520.
- 10-Formyltetrahydrofolate <=> 5,10-Methenyltetrahydrofolate. 5,10-Methenyltetrahydrofolate + H2O <=> 10-Formyltetrahydrofolate + H+ (R01655, EC 3.5.4.9). Catalysed by methylenetetrahydrofolate dehydrogenase (NADP+) / methenyltetrahydrofolate cyclohydrolase: folD (NKF27_10675).
- 5,10-Methenyltetrahydrofolate <=> 5,10-Methylenetetrahydrofolate. 5,10-Methylenetetrahydrofolate + NADP+ <=> 5,10-Methenyltetrahydrofolate + NADPH (R01220, EC 1.5.1.5). Catalysed by methylenetetrahydrofolate dehydrogenase (NADP+) / methenyltetrahydrofolate cyclohydrolase: folD.
- 5,10-Methylenetetrahydrofolate <=> 5-Methyltetrahydrofolate. 5-Methyltetrahydrofolate + NAD+ <=> 5,10-Methylenetetrahydrofolate + NADH + H+ (R07168, EC 1.5.1.54). Catalysed by methylenetetrahydrofolate reductase (NADH): metF (NKF27_01390).
- Acrylic acid <=> Propenoyl-CoA (R13454). Catalysed by CoA transferase: NKF27_06515.
- 3-Oxopropanoate <=> Acetyl-CoA. 3-Oxopropanoate + CoA + NAD+ <=> Acetyl-CoA + CO2 + NADH + H+ (R00705, EC 1.2.1.18, 1.2.1.27). Catalysed by malonate-semialdehyde dehydrogenase (acetylating) / methylmalonate-semialdehyde dehydrogenase: NKF27_13775, NKF27_16250, NKF27_19465.
- 3-Oxopropanoate <=> Acetyl-CoA. 3-Oxopropanoate + CoA + NADP+ <=> Acetyl-CoA + CO2 + NADPH + H+ (R00706, EC 1.2.1.18). Catalysed by malonate-semialdehyde dehydrogenase (acetylating) / methylmalonate-semialdehyde dehydrogenase: NKF27_13775, NKF27_16250, NKF27_19465.
- D-Fructose 6-phosphate <=> D-Fructose 1,6-bisphosphate. ATP + D-Fructose 6-phosphate <=> ADP + D-Fructose 1,6-bisphosphate (R00756, EC 2.7.1.11). Catalysed by ATP-dependent phosphofructokinase / diphosphate-dependent phosphofructokinase: NKF27_12395.
- Sulfate <=> Adenylyl sulfate. ATP + Sulfate <=> Diphosphate + Adenylyl sulfate (R00529, EC 2.7.7.4). Catalysed by bifunctional enzyme CysN/CysC: cysN (NKF27_19675), cysN (NKF27_19985); sulfate adenylyltransferase subunit 1: cysN (NKF27_04805); sulfate adenylyltransferase subunit 2: cysD (NKF27_04800), cysD (NKF27_19680), cysD (NKF27_19990).
- Adenylyl sulfate <=> 3'-Phosphoadenylyl sulfate. ATP + Adenylyl sulfate <=> ADP + 3'-Phosphoadenylyl sulfate (R00509, EC 2.7.1.25). Catalysed by bifunctional enzyme CysN/CysC: cysN.
- 3-(Methylthio)propanoyl-CoA <=> 3-(Methylthio)acryloyl-CoA. 3-(Methylthio)propanoyl-CoA + Acceptor <=> 3-(Methylthio)acryloyl-CoA + Reduced acceptor (R11130, EC 1.3.99.41). Catalysed by 3-(methylsulfanyl)propanoyl-CoA dehydrogenase: NKF27_07530.
- Acetaldehyde <=> Acetate. Acetaldehyde + NAD+ + H2O <=> Acetate + NADH + H+ (R00710, EC 1.2.1.3). Catalysed by aldehyde dehydrogenase (NAD+): NKF27_01650.
- Acetaldehyde <=> Acetate. Acetaldehyde + NADP+ + H2O <=> Acetate + NADPH + H+ (R00711, EC 1.2.1.-). Catalysed by aldehyde dehydrogenase: NKF27_15665.
- Glycolaldehyde <=> Glycolate. Glycolaldehyde + NAD+ + H2O <=> Glycolate + NADH + H+ (R01333, EC 1.2.1.21). Catalysed by lactaldehyde dehydrogenase / glycolaldehyde dehydrogenase: aldA (NKF27_01680).
- Glycolate <=> Glyoxylate. Glycolate + Oxygen <=> Glyoxylate + Hydrogen peroxide (R00475, EC 1.1.3.15). Catalysed by glycolate dehydrogenase FAD-linked subunit: glcD (NKF27_15955); glycolate dehydrogenase FAD-binding subunit: glcE (NKF27_15960); glycolate dehydrogenase iron-sulfur subunit: glcF (NKF27_15965).
- Glycolate <=> Glyoxylate. Glycolate + Acceptor <=> Glyoxylate + Reduced acceptor (R00476, EC 1.1.99.14). Catalysed by glycolate dehydrogenase FAD-linked subunit: glcD; glycolate dehydrogenase FAD-binding subunit: glcE; glycolate dehydrogenase iron-sulfur subunit: glcF.
- Pyruvate <=> Phosphoenolpyruvate. ATP + Pyruvate <=> ADP + Phosphoenolpyruvate (R00200, EC 2.7.1.40). Catalysed by pyruvate kinase: pyk (NKF27_15795).
